A KEGG organism pathway
Organism: Microcella humidisoli (Prokaryotes > Bacteria > Actinomycetota > Microcella)
Genes are placed on KEGG's reference pathway by orthology. The organism may not use every step.

Reaction sequence 1 (genes listed for only part of it):
1) Palmitoyl-CoA => trans-Hexadec-2-enoyl-CoA. Palmitoyl-CoA + FAD <=> trans-Hexadec-2-enoyl-CoA + FADH2 (R01279, EC 1.3.3.6). Catalysed by acyl-CoA oxidase: NNL39_04290.
2) trans-Hexadec-2-enoyl-CoA <=> (S)-3-Hydroxyhexadecanoyl-CoA. Reaction R04738. No gene is listed for this step.
3) (S)-3-Hydroxyhexadecanoyl-CoA <=> 3-Oxopalmitoyl-CoA. Reaction R04737. No gene is listed for this step.
4) 3-Oxopalmitoyl-CoA <=> Tetradecanoyl-CoA + Acetyl-CoA. Tetradecanoyl-CoA + Acetyl-CoA <=> CoA + 3-Oxopalmitoyl-CoA (R03991, EC 2.3.1.16). Catalysed by acetyl-CoA acyltransferase: NNL39_12230.
5) Tetradecanoyl-CoA => trans-Tetradec-2-enoyl-CoA. Tetradecanoyl-CoA + FAD <=> trans-Tetradec-2-enoyl-CoA + FADH2 (R03990, EC 1.3.3.6). Catalysed by acyl-CoA oxidase: NNL39_04290.
6) trans-Tetradec-2-enoyl-CoA <=> (S)-3-Hydroxytetradecanoyl-CoA. Reaction R04740. No gene is listed for this step.
7) (S)-3-Hydroxytetradecanoyl-CoA <=> 3-Oxotetradecanoyl-CoA. Reaction R04739. No gene is listed for this step.
8) 3-Oxotetradecanoyl-CoA <=> Lauroyl-CoA + Acetyl-CoA. Lauroyl-CoA + Acetyl-CoA <=> CoA + 3-Oxotetradecanoyl-CoA (R03858, EC 2.3.1.16). Catalysed by acetyl-CoA acyltransferase: NNL39_12230.
9) Lauroyl-CoA => 2-trans-Dodecenoyl-CoA. Lauroyl-CoA + FAD <=> 2-trans-Dodecenoyl-CoA + FADH2 (R03857, EC 1.3.3.6). Catalysed by acyl-CoA oxidase: NNL39_04290.
10) 2-trans-Dodecenoyl-CoA <=> (S)-3-Hydroxydodecanoyl-CoA. Reaction R04170. No gene is listed for this step.
11) (S)-3-Hydroxydodecanoyl-CoA <=> 3-Oxododecanoyl-CoA. Reaction R04741. No gene is listed for this step.
12) 3-Oxododecanoyl-CoA <=> Decanoyl-CoA + Acetyl-CoA. Decanoyl-CoA + Acetyl-CoA <=> CoA + 3-Oxododecanoyl-CoA (R04742, EC 2.3.1.16). Catalysed by acetyl-CoA acyltransferase: NNL39_12230.
13) Decanoyl-CoA => trans-Dec-2-enoyl-CoA. Decanoyl-CoA + FAD <=> trans-Dec-2-enoyl-CoA + FADH2 (R04754, EC 1.3.3.6). Catalysed by acyl-CoA oxidase: NNL39_04290.
14) trans-Dec-2-enoyl-CoA <=> (S)-Hydroxydecanoyl-CoA. Reaction R04744. No gene is listed for this step.
15) (S)-Hydroxydecanoyl-CoA <=> 3-Oxodecanoyl-CoA. Reaction R04743. No gene is listed for this step.
16) 3-Oxodecanoyl-CoA <=> Octanoyl-CoA + Acetyl-CoA. Octanoyl-CoA + Acetyl-CoA <=> CoA + 3-Oxodecanoyl-CoA (R03778, EC 2.3.1.16). Catalysed by acetyl-CoA acyltransferase: NNL39_12230.
17) Octanoyl-CoA => trans-Oct-2-enoyl-CoA. Octanoyl-CoA + FAD <=> trans-Oct-2-enoyl-CoA + FADH2 (R03777, EC 1.3.3.6). Catalysed by acyl-CoA oxidase: NNL39_04290.
18) trans-Oct-2-enoyl-CoA <=> (S)-3-Hydroxyoctanoyl-CoA. Reaction R04746. No gene is listed for this step.
19) (S)-3-Hydroxyoctanoyl-CoA <=> 3-Oxooctanoyl-CoA. Reaction R04745. No gene is listed for this step.
20) 3-Oxooctanoyl-CoA <=> Hexanoyl-CoA + Acetyl-CoA. Hexanoyl-CoA + Acetyl-CoA <=> CoA + 3-Oxooctanoyl-CoA (R04747, EC 2.3.1.16). Catalysed by acetyl-CoA acyltransferase: NNL39_12230.
21) Hexanoyl-CoA => trans-Hex-2-enoyl-CoA. Hexanoyl-CoA + FAD <=> trans-Hex-2-enoyl-CoA + FADH2 (R04751, EC 1.3.3.6). Catalysed by acyl-CoA oxidase: NNL39_04290.
22) trans-Hex-2-enoyl-CoA <=> (S)-Hydroxyhexanoyl-CoA. Reaction R04749. No gene is listed for this step.
23) (S)-Hydroxyhexanoyl-CoA <=> 3-Oxohexanoyl-CoA. Reaction R04748. No gene is listed for this step.
24) 3-Oxohexanoyl-CoA <=> Butanoyl-CoA + Acetyl-CoA. Acetyl-CoA + Butanoyl-CoA <=> CoA + 3-Oxohexanoyl-CoA (R01177, EC 2.3.1.16). Catalysed by acetyl-CoA acyltransferase: NNL39_12230.
25) Butanoyl-CoA <=> Crotonoyl-CoA. Butanoyl-CoA + FAD <=> FADH2 + Crotonoyl-CoA (R01175, EC 1.3.3.6). Catalysed by acyl-CoA oxidase: NNL39_04290.
26) Crotonoyl-CoA <=> (S)-3-Hydroxybutanoyl-CoA. Reaction R03026. No gene is listed for this step.
27) (S)-3-Hydroxybutanoyl-CoA <=> Acetoacetyl-CoA. Reaction R01975. No gene is listed for this step.
28) Acetoacetyl-CoA <=> Acetyl-CoA. 2 Acetyl-CoA <=> CoA + Acetoacetyl-CoA (R00238, EC 2.3.1.16). Catalysed by acetyl-CoA acyltransferase: NNL39_12230.

Reaction sequence 2 (genes listed for only part of it):
1) Acetyl-CoA => Malonyl-CoA. ATP + Acetyl-CoA + HCO3- <=> ADP + Orthophosphate + Malonyl-CoA (R00742, EC 6.4.1.2). Catalysed by acetyl-CoA/propionyl-CoA/long-chain acyl-CoA carboxylase, biotin carboxylase, biotin carboxyl carrier protein: NNL39_02755.
2) Malonyl-CoA => Malonyl-[acyl-carrier protein]. Malonyl-CoA + Acyl-carrier protein <=> CoA + Malonyl-[acyl-carrier protein] (R01626, EC 2.3.1.39). Catalysed by [acyl-carrier-protein] S-malonyltransferase: NNL39_12525.
3) From the substrate of step 1: Acetyl-CoA => Acetyl-[acyl-carrier protein]. Reaction R01624. No gene is listed for this step.
4) Acetyl-[acyl-carrier protein] + Malonyl-[acyl-carrier protein] => Acetoacetyl-[acp]. Acetyl-[acyl-carrier protein] + Malonyl-[acyl-carrier protein] <=> Acetoacetyl-[acp] + CO2 + Acyl-carrier protein (R04355, EC 2.3.1.179). Catalysed by 3-oxoacyl-[acyl-carrier-protein] synthase II: NNL39_12540.
* Alternative to steps 3-4: Acetyl-CoA + Malonyl-[acyl-carrier protein] => Acetoacetyl-[acp]. Acetyl-CoA + Malonyl-[acyl-carrier protein] <=> Acetoacetyl-[acp] + CoA + CO2 (R10707, EC 2.3.1.180). Catalysed by 3-oxoacyl-[acyl-carrier-protein] synthase III: NNL39_12530.

Further reactions:
* Acetoacetyl-[acp] => (3R)-3-Hydroxybutanoyl-[acyl-carrier protein]. (3R)-3-Hydroxybutanoyl-[acyl-carrier protein] + NADP+ <=> Acetoacetyl-[acp] + NADPH + H+ (R04533, EC 1.1.1.100). Catalysed by 3-oxoacyl-[acyl-carrier protein] reductase: NNL39_00020, NNL39_04475, NNL39_05385, fabG (NNL39_11635), NNL39_12925.
* Butyryl-[acp] + Malonyl-[acyl-carrier protein] => 3-Oxohexanoyl-[acp]. Butyryl-[acp] + Malonyl-[acyl-carrier protein] <=> 3-Oxohexanoyl-[acp] + CO2 + Acyl-carrier protein (R04952, EC 2.3.1.179). Catalysed by 3-oxoacyl-[acyl-carrier-protein] synthase II: NNL39_12540.
* 3-Oxohexanoyl-[acp] => (3R)-3-Hydroxyhexanoyl-[acyl-carrier protein]. (3R)-3-Hydroxyhexanoyl-[acyl-carrier protein] + NADP+ <=> 3-Oxohexanoyl-[acp] + NADPH + H+ (R04953, EC 1.1.1.100). Catalysed by 3-oxoacyl-[acyl-carrier protein] reductase: NNL39_00020, NNL39_04475, NNL39_05385, fabG, NNL39_12925.
* Hexanoyl-[acp] + Malonyl-[acyl-carrier protein] => 3-Oxooctanoyl-[acp]. Hexanoyl-[acp] + Malonyl-[acyl-carrier protein] <=> 3-Oxooctanoyl-[acp] + CO2 + Acyl-carrier protein (R04957, EC 2.3.1.179). Catalysed by 3-oxoacyl-[acyl-carrier-protein] synthase II: NNL39_12540.
* 3-Oxooctanoyl-[acp] => (3R)-3-Hydroxyoctanoyl-[acyl-carrier protein]. (3R)-3-Hydroxyoctanoyl-[acyl-carrier protein] + NADP+ <=> 3-Oxooctanoyl-[acp] + NADPH + H+ (R04536, EC 1.1.1.100). Catalysed by 3-oxoacyl-[acyl-carrier protein] reductase: NNL39_00020, NNL39_04475, NNL39_05385, fabG, NNL39_12925.
* Octanoyl-[acp] + Malonyl-[acyl-carrier protein] => 3-Oxodecanoyl-[acp]. Octanoyl-[acp] + Malonyl-[acyl-carrier protein] <=> 3-Oxodecanoyl-[acp] + CO2 + Acyl-carrier protein (R04960, EC 2.3.1.179). Catalysed by 3-oxoacyl-[acyl-carrier-protein] synthase II: NNL39_12540.
* 3-Oxodecanoyl-[acp] => (3R)-3-Hydroxydecanoyl-[acyl-carrier protein]. (3R)-3-Hydroxydecanoyl-[acyl-carrier protein] + NADP+ <=> 3-Oxodecanoyl-[acp] + NADPH (R04534, EC 1.1.1.100). Catalysed by 3-oxoacyl-[acyl-carrier protein] reductase: NNL39_00020, NNL39_04475, NNL39_05385, fabG, NNL39_12925.
* Decanoyl-[acp] + Malonyl-[acyl-carrier protein] => 3-Oxododecanoyl-[acp]. Decanoyl-[acp] + Malonyl-[acyl-carrier protein] <=> 3-Oxododecanoyl-[acp] + CO2 + Acyl-carrier protein (R04963, EC 2.3.1.179). Catalysed by 3-oxoacyl-[acyl-carrier-protein] synthase II: NNL39_12540.
* 3-Oxododecanoyl-[acp] => (3R)-3-Hydroxydodecanoyl-[acyl-carrier protein]. (3R)-3-Hydroxydodecanoyl-[acyl-carrier protein] + NADP+ <=> 3-Oxododecanoyl-[acp] + NADPH + H+ (R04964, EC 1.1.1.100). Catalysed by 3-oxoacyl-[acyl-carrier protein] reductase: NNL39_00020, NNL39_04475, NNL39_05385, fabG, NNL39_12925.
* Dodecanoyl-[acyl-carrier protein] + Malonyl-[acyl-carrier protein] => 3-Oxotetradecanoyl-[acp]. Dodecanoyl-[acyl-carrier protein] + Malonyl-[acyl-carrier protein] <=> 3-Oxotetradecanoyl-[acp] + CO2 + Acyl-carrier protein (R04726, EC 2.3.1.179). Catalysed by 3-oxoacyl-[acyl-carrier-protein] synthase II: NNL39_12540.
* 3-Oxotetradecanoyl-[acp] => (3R)-3-Hydroxytetradecanoyl-[acyl-carrier protein]. (3R)-3-Hydroxytetradecanoyl-[acyl-carrier protein] + NADP+ <=> 3-Oxotetradecanoyl-[acp] + NADPH + H+ (R04566, EC 1.1.1.100). Catalysed by 3-oxoacyl-[acyl-carrier protein] reductase: NNL39_00020, NNL39_04475, NNL39_05385, fabG, NNL39_12925.
* Tetradecanoyl-[acp] + Malonyl-[acyl-carrier protein] => 3-Oxohexadecanoyl-[acp]. Tetradecanoyl-[acp] + Malonyl-[acyl-carrier protein] <=> 3-Oxohexadecanoyl-[acp] + CO2 + Acyl-carrier protein (R04968, EC 2.3.1.179). Catalysed by 3-oxoacyl-[acyl-carrier-protein] synthase II: NNL39_12540.
* 3-Oxohexadecanoyl-[acp] => (3R)-3-Hydroxypalmitoyl-[acyl-carrier protein]. (3R)-3-Hydroxypalmitoyl-[acyl-carrier protein] + NADP+ <=> 3-Oxohexadecanoyl-[acp] + NADPH + H+ (R04543, EC 1.1.1.100). Catalysed by 3-oxoacyl-[acyl-carrier protein] reductase: NNL39_00020, NNL39_04475, NNL39_05385, fabG, NNL39_12925.
* (6Z,9Z,12Z,15Z,18Z,21Z)-Tetracosahexaenoyl-CoA => (2E,6Z,9Z,12Z,15Z,18Z,21Z)-Tetracosaheptaenoyl-CoA. (6Z,9Z,12Z,15Z,18Z,21Z)-Tetracosahexaenoyl-CoA + Oxygen <=> (2E,6Z,9Z,12Z,15Z,18Z,21Z)-Tetracosaheptaenoyl-CoA + Hydrogen peroxide (R07934, EC 1.3.3.6). Catalysed by acyl-CoA oxidase: NNL39_04290.
* (6Z,9Z,12Z,15Z,18Z)-Tetracosapentaenoyl-CoA => (2E,6Z,9Z,12Z,15Z,18Z)-Tetracosahexaenoyl-CoA. (6Z,9Z,12Z,15Z,18Z)-Tetracosapentaenoyl-CoA + Oxygen <=> (2E,6Z,9Z,12Z,15Z,18Z)-Tetracosahexaenoyl-CoA + Hydrogen peroxide (R07950, EC 1.3.3.6). Catalysed by acyl-CoA oxidase: NNL39_04290.
* Hexadecanoic acid => Palmitoyl-CoA. ATP + Hexadecanoic acid + CoA <=> AMP + Palmitoyl-CoA + Diphosphate (R01280, EC 6.2.1.3). Catalysed by long-chain-fatty-acid---CoA ligase: NNL39_01930, NNL39_11050.
* Hexadecanoyl-[acp] => 3-Oxostearoyl-[acp]. Hexadecanoyl-[acp] + Malonyl-[acyl-carrier protein] <=> 3-Oxostearoyl-[acp] + Acyl-carrier protein + CO2 (R07762, EC 2.3.1.179). Catalysed by 3-oxoacyl-[acyl-carrier-protein] synthase II: NNL39_12540.
* 3-Oxostearoyl-[acp] => (3R)-3-Hydroxyoctadecanoyl-[acyl-carrier protein]. 3-Oxostearoyl-[acp] + NADPH + H+ <=> (3R)-3-Hydroxyoctadecanoyl-[acyl-carrier protein] + NADP+ (R07763, EC 1.1.1.100). Catalysed by 3-oxoacyl-[acyl-carrier protein] reductase: NNL39_00020, NNL39_04475, NNL39_05385, fabG, NNL39_12925.

Name of this pathway: Fatty acid metabolism - Microcella humidisoli
KEGG pathway mhum01212
Class: Pathway map

Modules complete in this genome:
* beta-Oxidation, acyl-CoA synthesis (M00086)
